filtered-Reactions.tbl (DriesClose/Validation-PaRMMoSaHN): fatty acid beta-oxidation (peroxisome, yeast)
Organism: an organism or community that the file does not name
19 reactions and 2 genes.

1. Succinyl-CoA:acetyl-CoA C-acyltransferase, EC 2.3.1.9, 2.3.1.16
   CoA + 3-Oxoadipyl-CoA -> Acetyl-CoA + Succinyl-CoA  (cytosol)
   Genes: MAHDIM_08525 or MAHDIM_10125
   KEGG R00829; MetaNetX MNXR94967

2. acetyl-CoA:propanoyl-CoA 2-C-acetyltransferase, EC 2.3.1.9, 2.3.1.16
   Acetyl-CoA + Propionyl-CoA <-> CoA + 2-Methylacetoacetyl-CoA  (cytosol)
   Genes: MAHDIM_08525 or MAHDIM_10125
   KEGG R00927; MetaNetX MNXR95195

3. butanoyl-CoA:acetyl-CoA C-butanoyltransferase, EC 2.3.1.9, 2.3.1.16
   Acetyl-CoA + Butyryl-CoA <-> CoA + 3-Oxohexanoyl-CoA  (cytosol)
   Genes: MAHDIM_08525 or MAHDIM_10125
   KEGG R01177; MetaNetX MNXR95196

4. Octanoyl-CoA:acetyl-CoA C-acyltransferase, EC 2.3.1.9, 2.3.1.16
   Acetyl-CoA + Octanoyl-CoA <-> CoA + 3-Oxodecanoyl-CoA  (cytosol)
   Genes: MAHDIM_08525 or MAHDIM_10125
   KEGG R03778; MetaNetX MNXR95198

5. myristoyl-CoA:acetylCoA C-myristoyltransferase, EC 2.3.1.9, 2.3.1.16
   Acetyl-CoA + Myristoyl-CoA <-> CoA + 3-Oxopalmitoyl-CoA  (cytosol)
   Genes: MAHDIM_08525 or MAHDIM_10125
   KEGG R03991; MetaNetX MNXR95203

6. Decanoyl-CoA:acetyl-CoA C-acyltransferase, EC 2.3.1.9, 2.3.1.16
   Acetyl-CoA + Decanoyl-CoA <-> CoA + 3-Oxododecanoyl-CoA  (cytosol)
   Genes: MAHDIM_08525 or MAHDIM_10125
   KEGG R04742; MetaNetX MNXR95200

7. Hexanoyl-CoA:acetyl-CoA C-acyltransferase, EC 2.3.1.9, 2.3.1.16
   Acetyl-CoA + Hexanoyl-CoA <-> CoA + 3-Oxooctanoyl-CoA  (cytosol)
   Genes: MAHDIM_08525 or MAHDIM_10125
   KEGG R04747; MetaNetX MNXR109092

8. rxn03796, EC 2.3.1.9, 2.3.1.16
   CoA + Benzoyl acetyl-CoA <-> H+ + Acetyl-CoA + Benzoyl-CoA  (cytosol)
   Genes: MAHDIM_08525 or MAHDIM_10125
   KEGG R05506; MetaNetX MNXR109642

9. Acyl-CoA:acetyl-CoA C-acyltransferase, EC 2.3.1.9, 2.3.1.16
   Acetyl-CoA + Acyl-CoA <-> CoA + 3-Oxoacyl-CoA  (cytosol)
   Genes: MAHDIM_08525 or MAHDIM_10125
   KEGG R00391; MetaNetX MNXR100928

10. Lauroyl-CoA:acetyl-CoA C-acyltransferase, EC 2.3.1.9, 2.3.1.16
   Acetyl-CoA + Lauroyl-CoA <-> CoA + 3-Oxotetradecanoyl-CoA  (cytosol)
   Genes: MAHDIM_08525 or MAHDIM_10125
   KEGG R03858; MetaNetX MNXR95201

11. rxn07681, EC 2.3.1.9, 2.3.1.16
   Acetyl-CoA + OPC6-CoA <-> CoA + 3-Oxo-OPC8-CoA  (cytosol)
   Genes: MAHDIM_08525 or MAHDIM_10125
   KEGG R07891; MetaNetX MNXR111474

12. rxn07685, EC 2.3.1.9, 2.3.1.16
   Acetyl-CoA + OPC4-CoA <-> CoA + 3-Oxo-OPC6-CoA  (cytosol)
   Genes: MAHDIM_08525 or MAHDIM_10125
   KEGG R07895; MetaNetX MNXR111478

13. rxn07689, EC 2.3.1.9, 2.3.1.16
   Acetyl-CoA + (+)-7-Isojasmonic acid CoA <-> CoA + 3-Oxo-OPC4-CoA  (cytosol)
   Genes: MAHDIM_08525 or MAHDIM_10125
   KEGG R07899; MetaNetX MNXR111482

14. rxn07727, EC 2.3.1.9, 2.3.1.16
   Acetyl-CoA + (4Z,7Z,10Z,13Z,16Z,19Z)-Docosahexaenoyl-CoA <-> CoA + (6Z,9Z,12Z,15Z,18Z,21Z)-3-Oxotetracosahexa-6,9,12,15,18,21-enoyl-CoA  (cytosol)
   Genes: MAHDIM_08525 or MAHDIM_10125
   KEGG R07937; MetaNetX MNXR111520

15. rxn07743, EC 2.3.1.9, 2.3.1.16
   Acetyl-CoA + (4Z,7Z,10Z,13Z,16Z)-Docosapentaenoyl-CoA <-> CoA + (6Z,9Z,12Z,15Z,18Z)-3-Oxotetracosapenta-6,9,12,15,18-enoyl-CoA  (cytosol)
   Genes: MAHDIM_08525 or MAHDIM_10125
   KEGG R07953; MetaNetX MNXR111536

16. 7-methyl-3-oxo-6-octenoyl-CoA:acetyl-CoA C-acyltransferase, EC 2.3.1.9, 2.3.1.16
   CoA + 7-Methyl-3-oxo-6-octenoyl-CoA <-> Acetyl-CoA + 5-Methylhex-4-enoyl-CoA  (cytosol)
   Genes: MAHDIM_08525 or MAHDIM_10125
   KEGG R08091; MetaNetX MNXR111670

17. 3-methylcrotonyl-CoA:acetyl-CoA C-acyltransferase, EC 2.3.1.9, 2.3.1.16
   CoA + 5-Methyl-3-oxo-4-hexenoyl-CoA <-> H+ + Acetyl-CoA + Dimethylacryloyl-CoA  (cytosol)
   Genes: MAHDIM_08525 or MAHDIM_10125
   KEGG R08095; MetaNetX MNXR111674

18. acetyl-CoA C-acyltransferase, putative / 3-ketoacyl-CoA thiolase, putative, EC 2.3.1.9, 2.3.1.16
   CoA + 3alpha,7alpha-Dihydroxy-5beta-24-oxocholestanoyl-CoA -> Propionyl-CoA + Chenodeoxyglycocholoyl-CoA  (cytosol)
   Genes: MAHDIM_08525 or MAHDIM_10125

19. 3-ketoacyl-CoA thiolase, EC 2.3.1.9, 2.3.1.16
   CoA + 3-Oxostearoyl-CoA -> H+ + Acetyl-CoA + Palmitoyl-CoA  (cytosol)
   Genes: MAHDIM_08525 or MAHDIM_10125

Genes: MAHDIM_08525, MAHDIM_10125